One subsystem of 1896977.0 (lanl/friendlyNets), a genome-scale metabolic model of Clostridium sp. 26_21: 12 reactions and 3 genes.
The model file names no subsystems; reactions are grouped by the subsystem or pathway that their identifiers have in BiGG, VMH, KEGG or MetaCyc, so a group may be only a fragment of its pathway.

reaction | equation | compartment | EC | gene rule | PMID
ATP:L-aspartate 4-phosphotransferase | ATP + L-Aspartate <=> 4-Phospho-L-aspartate + ADP | cytosol | 2.7.2.4 | OKZ56895.1 | -
L-Aspartate-4-semialdehyde:NADP+ oxidoreductase (phosphorylating) | NADPH + H+ + 4-Phospho-L-aspartate => NADP + Phosphate + L-Aspartate4-semialdehyde | cytosol | 1.2.1.11 | OKZ57736.1 | -
choline dehydrogenase | Choline + NAD <=> Betaine aldehyde + NADH + H+ | cytosol | 1.1.1.1 | OKZ57344.1 | -
Trimethylaminoacetate:L-homosysteine S-methyltransferase | Homocysteine + BET => L-Methionine + Dimethylglycine | cytosol | 2.1.1.5 | - | -
S-Adenosyl-L-methionine:glycine N-methyltransferase | S-Adenosyl-homocysteine + H+ + Sarcosine => S-Adenosyl-L-methionine + Glycine | cytosol | 2.1.1.156, 2.1.1.162, 2.1.1.20 | - | -
Succinyl-CoA:glycine C-succinyl-transferase(decarboxylating) | Glycine + H+ + Succinyl-CoA => CoA + CO2 + 5-Aminolevulinate | cytosol | 2.3.1.37 | - | -
L-threonine acetaldehyde-lyase (glycine-forming) | Glycine + Acetaldehyde => L-Threonine | cytosol | 4.1.2.5 | - | -
3-Phospho-D-glycerate:NAD+ 2-oxidoreductase | NAD + 3-Phosphoglycerate => 3-Phosphonooxypyruvate + NADH + H+ | cytosol | 1.1.1.95 | - | -
3-Phosphoserine:2-oxoglutarate aminotransferase | L-Glutamate + 3-Phosphonooxypyruvate => 2-Oxoglutarate + phosphoserine | cytosol | 2.6.1.52 | - | -
O-phospho-L-serine phosphohydrolase | phosphoserine + H2O => Phosphate + L-Serine | cytosol | 3.1.3.3 | - | -
D-Glycerate:NAD+ 2-oxidoreductase | Glycerate + NAD => NADH + H+ + Hydroxypyruvate | cytosol | 1.1.1.26, 1.1.1.29, 1.1.1.81 | - | -
L-Serine:pyruvate aminotransferase | Hydroxypyruvate + L-Alanine => Pyruvate + L-Serine | cytosol | 2.6.1.51 | - | -

Genes: OKZ56895.1, OKZ57736.1, OKZ57344.1

Subsystem: Glycine, serine and threonine metabolism